# Cationic antimicrobial peptide (CAMP) resistance - Streptomyces sp. MOE7
KEGG pathway stro01503
Organism: Streptomyces sp. MOE7 (Prokaryotes > Bacteria > Actinomycetota > Streptomyces)
Genes are placed on KEGG's reference pathway by orthology. The organism may not use every step.
Class: Human Diseases > Drug resistance: antimicrobial

Cationic antimicrobial peptides (CAMPs) play an important role in host defense against microbial infection and are key components of the innate immune response. These are found among all classes of life ranging from prokaryotes to humans. In addition to the natural peptides, thousands of synthetic variants have been produced. CAMPs weaken the integrity of the bacterial inner and outer membranes and subsequently kill bacterial cells. On the other hand, bacteria have developed a number of mechanisms against CAMPs. These resistance mechanisms include decreased affinity to CAMPs by substitution of anionic cell surface constituents with cationic molecules; biosynthesis and crosslinking of cell envelope components; external trapping mechanisms that bind or neutralize the CAMPs by direct secretion of proteins, or the release of CAMPs binding molecules from the host cell surface; membrane efflux pumps; and production of peptidases.

Genes:
* STRMOE7_12405: N-acetylmuramoyl-L-alanine amidase [K01448; EC 3.5.1.28]
* STRMOE7_19780: peptidyl-prolyl cis-trans isomerase [K03767; EC 5.2.1.8]
